Pathway: Folate biosynthesis - Mesomycoplasma hyopneumoniae 7448
KEGG pathway mhp00790
Organism: Mesomycoplasma hyopneumoniae 7448 (Prokaryotes > Bacteria > Mycoplasmatota > Mesomycoplasma)
The steps and any description are KEGG's general ones. This genome's genes are matched to them by orthology.
Only part of this genome's gene assignments is listed here.
Class: Metabolism > Metabolism of cofactors and vitamins

## Reactions
  GTP => Formamidopyrimidine nucleoside triphosphate. GTP + H2O <=> Formamidopyrimidine nucleoside triphosphate (R00428, EC 3.5.4.16). Catalysed by GTP cyclohydrolase I: MHP7448_0061.
  Formamidopyrimidine nucleoside triphosphate => 2,5-Diaminopyrimidine nucleoside triphosphate. Formamidopyrimidine nucleoside triphosphate + H2O <=> 2,5-Diaminopyrimidine nucleoside triphosphate + Formate (R05046, EC 3.5.4.16). Catalysed by GTP cyclohydrolase I: MHP7448_0061.
  2,5-Diaminopyrimidine nucleoside triphosphate <=> 2,5-Diamino-6-(5'-triphosphoryl-3',4'-trihydroxy-2'-oxopentyl)-amino-4-oxopyrimidine (R05048, EC 3.5.4.16). Catalysed by GTP cyclohydrolase I: MHP7448_0061.
  2,5-Diamino-6-(5'-triphosphoryl-3',4'-trihydroxy-2'-oxopentyl)-amino-4-oxopyrimidine => 7,8-Dihydroneopterin 3'-triphosphate. 7,8-Dihydroneopterin 3'-triphosphate + H2O <=> 2,5-Diamino-6-(5'-triphosphoryl-3',4'-trihydroxy-2'-oxopentyl)-amino-4-oxopyrimidine (R04639, EC 3.5.4.16). Catalysed by GTP cyclohydrolase I: MHP7448_0061.
